Phosphatidylcholine Biosynthesis PC(16:0/22:0) (SMP0080531, PW081547)

Organism: Bos taurus
Category: Metabolic

Description:
Phosphatidylcholines (PC) are a class of phospholipids that incorporate a phosphocholine headgroup into a diacylglycerol backbone. They are the most abundant phospholipid in eukaryotic cell membranes and has both structural and signalling roles. In eukaryotes, there exist two phosphatidylcholine biosynthesis pathways: the Kennedy pathway and the methylation pathway. The Kennedy pathway begins with the direct phosphorylation of free choline into phosphocholine followed by conversion into CDP-choline and subsequently phosphatidylcholine. It is the major synthesis route in animals. The methylation pathway involves the 3 successive methylations of phosphatidylethanolamine to form phosphatidylcholine. The first reaction of the Kennedy pathway involves the cytosol-localized enzyme choline/ethanolamine kinase catalyzing the conversion of choline into phosphocholine. Second, choline-phosphate cytidylyltransferase, localized to the endoplasmic reticulum membrane, catalyzes the conversion of phosphocholine to CDP-choline. Last, choline/ethanolaminephosphotransferase catalyzes phosphatidylcholine biosynthesis from CDP-choline. It requires either magnesium or manganese ions as cofactors. A parallel Kennedy pathway forms phosphatidylethanolamine from ethanolamine - the only difference being a different enzyme, ethanolamine-phosphate cytidylyltransferase, catalyzing the second step. Phosphatidylethanolamine is also synthesized from phosphatidylserine in the mitochondrial membrane by phosphatidylserine decarboxylase. Phosphatidylethanolamine funnels into the methylation pathway in which phosphatidylethanolamine N-methyltransferase (PEMT) then catalyzes three sequential N-methylation steps to convert phosphatidylethanolamine to phosphatidylcholine. PEMT uses S-adenosyl-L-methionine as a methyl donor.

Proteins:
Phosphatidylethanolamine N-methyltransferase (PEMT, Q7YRH6); Phosphatidylserine decarboxylase proenzyme, mitochondrial (PISD, Q58DH2); Ethanolamine-phosphate cytidylyltransferase (PCYT2, Q5EA75); Choline kinase alpha (CHKA, F1MI39); Ethanolaminephosphotransferase 1 (SELENOI, Q17QM4)

Metabolites:
Adenosine diphosphate; Adenosine triphosphate; CDP-Choline; CDP-Ethanolamine; Carbon dioxide; Choline; Cytidine monophosphate; Cytidine triphosphate; DG(16:0/22:0/0:0); Ethanolamine; Hydrogen Ion; O-Phosphoethanolamine; PC(16:0/22:0); PE(16:0/22:0); PE-NMe(16:0/22:0); PE-NMe2(16:0/22:0); PS(16:0/22:0); Phosphorylcholine; Pyrophosphate; S-Adenosylhomocysteine; S-Adenosylmethionine

Reactions and transport:
1. PS(16:0/22:0) => Carbon dioxide + PE(16:0/22:0); enzyme: Phosphatidylserine decarboxylase proenzyme, mitochondrial (PISD)
2. Transport: PE(16:0/22:0) [Mitochondrial Inner Membrane] => PE(16:0/22:0) [Mitochondrial membrane]
3. Transport: PE(16:0/22:0) [Endoplasmic Reticulum Membrane] => PE(16:0/22:0) [Mitochondrial membrane]
4. S-Adenosylmethionine + PE(16:0/22:0) => S-Adenosylhomocysteine + PE-NMe(16:0/22:0); enzyme: Phosphatidylethanolamine N-methyltransferase (PEMT)
5. PE-NMe(16:0/22:0) + S-Adenosylmethionine => S-Adenosylhomocysteine + PE-NMe2(16:0/22:0); enzyme: Phosphatidylethanolamine N-methyltransferase (PEMT); EC 2.1.1.71
6. PE-NMe2(16:0/22:0) + S-Adenosylmethionine => S-Adenosylhomocysteine + PC(16:0/22:0); enzyme: Phosphatidylethanolamine N-methyltransferase (PEMT); EC 2.1.1.71
7. Transport: PC(16:0/22:0) [Endoplasmic Reticulum Membrane] => PC(16:0/22:0) [Mitochondrial membrane]
8. Ethanolamine + Adenosine triphosphate => Adenosine diphosphate + Hydrogen Ion + O-Phosphoethanolamine; enzyme: Choline kinase alpha (CHKA); EC 2.7.1.82
9. Cytidine triphosphate + O-Phosphoethanolamine => CDP-Ethanolamine + Pyrophosphate; enzyme: Ethanolamine-phosphate cytidylyltransferase (PCYT2); EC 2.7.7.14
10. CDP-Ethanolamine + DG(16:0/22:0/0:0) => Cytidine monophosphate + PE(16:0/22:0); enzyme: Ethanolaminephosphotransferase 1 (SELENOI)
11. Choline + Adenosine triphosphate => Adenosine diphosphate + Phosphorylcholine; enzyme: Choline kinase alpha (CHKA)
12. Cytidine triphosphate + Phosphorylcholine => CDP-Choline + Pyrophosphate; enzyme: Ethanolamine-phosphate cytidylyltransferase (PCYT2); EC 2.7.7.15
13. DG(16:0/22:0/0:0) + CDP-Choline => Cytidine monophosphate + Hydrogen Ion + PC(16:0/22:0); enzyme: Ethanolaminephosphotransferase 1 (SELENOI)